2015_07_20_model (marichards/methanococcus): Coenzyme F420 Biosynthesis
Organism: an organism or community that the file does not name
8 reactions and 6 genes.

1. 7,8-didemethyl-8-hydroxy-5-deazariboflavin synthetase (rxn10499_c0)
   H2O + 2 NADP + 4-1-D-Ribitylamino-5-aminouracil + p-hydroxyphenylpyruvate <-> 2 H + 2 NADPH + NH3 + Oxalate + 7,8-didemethyl-8-hydroxy-5-deazariboflavin  (cytosol)
   Genes: mmp0876 and mmp0056

2. LPPG:Fo 2-phospho-L-lactate transferase (rxn10566_c0)
   7,8-didemethyl-8-hydroxy-5-deazariboflavin + lactyl-(2)-diphospho-(5)-guanosine <-> GMP + Coenzyme_F420-0  (cytosol)
   Genes: mmp0404

3. gamma-F420-0:gamma-L-glutamate ligase (rxn10525_c0)
   GTP + L-Glutamate + Coenzyme_F420-0 <-> H + Phosphate + GDP + Coenzyme_F420-1  (cytosol)
   Genes: mmp0170

4. gamma-F420-1:gamma-L-glutamate ligase (rxn10526_c0)
   GTP + L-Glutamate + Coenzyme_F420-1 <-> H + Phosphate + Coenzyme_F420 + GDP  (cytosol)

5. gamma-F420-2:gamma-L-glutamate ligase (rxn10527_c0)
   GTP + L-Glutamate + Coenzyme_F420 <-> H + Phosphate + GDP + Coenzyme_F420-3  (cytosol)

6. (S)-lactaldehyde:NAD+ oxidoreductase (rxn01053_c0), EC 1.2.1.21, 1.2.1.22
   H2O + NAD + L-Lactaldehyde <-> 2 H + NADH + L-Lactate  (cytosol)
   Genes: mmp1487

7. 2-phospho-L-lactate synthase (rxn10420_c0)
   GTP + L-Lactate <-> H + GDP + 2-phospho-L-lactate  (cytosol)

8. LPPG synthetase (rxn10567_c0)
   H + GTP + 2-phospho-L-lactate <-> PPi + lactyl-(2)-diphospho-(5)-guanosine  (cytosol)
   Genes: mmp0117

Genes: mmp0876, mmp0056, mmp1487, mmp0117, mmp0404, mmp0170